# Cardiolipin Biosynthesis CL(a-13:0/i-24:0/a-15:0/a-13:0)[rac] (SMP0586152)

Organism: Bos taurus
Category: Metabolite Pathway / Metabolic
Propagated by homology from SMP0493235

## Reactions among these elements
1. Dihydroxyacetone phosphate + NADH => Glycerol 3-phosphate + NAD; catalysed by Glycerol-3-phosphate dehydrogenase [NAD(+)], cytoplasmic (GPD1)
2. Anteisotridecanoyl-CoA + Glycerol 3-phosphate => Coenzyme A + LysoPA(a-13:0/0:0); catalysed by Glycerol-3-phosphate acyltransferase
3. LysoPA(a-13:0/0:0) + Isotetracosanoyl-CoA => PA(a-13:0/i-24:0) + Coenzyme A; catalysed by 1-Acyl-sn-glycerol-3-phosphate acyltransferase epsilon
4. Cytidine triphosphate + PA(a-13:0/i-24:0) => Pyrophosphate + CDP-DG(a-13:0/i-24:0); catalysed by Phosphatidate cytidylyltransferase 2
5. CDP-DG(a-13:0/i-24:0) + Glycerol 3-phosphate => PGP(a-13:0/i-24:0) + Cytidine monophosphate; catalysed by CDP-diacylglycerol--glycerol-3-phosphate 3-phosphatidyltransferase, mitochondrial

## Proteins
Glycerol-3-phosphate dehydrogenase [NAD(+)], cytoplasmic (GPD1, Q5EA88); Glycerol-3-phosphate dehydrogenase [NAD(+)], cytoplasmic (GPD1, Q2HJE6); Phosphatidate cytidylyltransferase 2 (CDS2, A0JNC1); CDP-diacylglycerol--glycerol-3-phosphate 3-phosphatidyltransferase, mitochondrial (PGS1, Q2KJ28); Glycerol-3-phosphate acyltransferase; 1-Acyl-sn-glycerol-3-phosphate acyltransferase epsilon; Phosphatidylglycerophosphatase and protein-tyrosine phosphatase 1; Cardiolipin synthase

## Genes in the diagram
GPAM, AGPAT4, PTPMT1, CRLS1

## Metabolites
Anteisotridecanoyl-CoA; CDP-DG(a-13:0/i-24:0); CDP-DG(a-15:0/a-13:0); Coenzyme A; Cytidine monophosphate; Cytidine triphosphate; Dihydroxyacetone phosphate; Glycerol 3-phosphate; Hydrogen Ion; Isotetracosanoyl-CoA; LysoPA(a-13:0/0:0); NAD; NADH; PA(a-13:0/i-24:0); PG(16:0/16:0); PGP(a-13:0/i-24:0); Phosphate; Pyrophosphate; Water

## Description
Cardiolipin (CL) is an important component of the inner mitochondrial membrane where it constitutes about 20% of the total lipid composition. It is essential for the optimal function of numerous enzymes that are involved in mitochondrial energy metabolism (Wikipedia). Cardiolipin biosynthesis occurs mainly in the mitochondria, but there also exists an alternative synthesis route for CDP-diacylglycerol that takes place in the endoplasmic reticulum. This second route may supplement this pathway. All membrane-localized enzymes are coloured dark green in the image. First, dihydroxyacetone phosphate (or glycerone phosphate) from glycolysis is used by the cytosolic enzyme glycerol-3-phosphate dehydrogenase [NAD(+)] to synthesize sn-glycerol 3-phosphate. Second, the mitochondrial outer membrane enzyme glycerol-3-phosphate acyltransferase esterifies an acyl-group to the sn-1 position of sn-glycerol 3-phosphate to form 1-acyl-sn-glycerol 3-phosphate (lysophosphatidic acid or LPA). Third, the enzyme 1-acyl-sn-glycerol-3-phosphate acyltransferase converts LPA into phosphatidic acid (PA or 1,2-diacyl-sn-glycerol 3-phosphate) by esterifying an acyl-group to the sn-2 position of the glycerol backbone. PA is then transferred to the inner mitochondrial membrane to continue cardiolipin synthesis. Fourth, magnesium-dependent phosphatidate cytidylyltransferase catalyzes the conversion of PA into CDP-diacylglycerol. Fifth, CDP-diacylglycerol--glycerol-3-phosphate 3-phosphatidyltransferase synthesizes phosphatidylglycerophosphate (PGP). Sixth, phosphatidylglycerophosphatase and protein-tyrosine phosphatase dephosphorylates PGP to form phosphatidylglycerol (PG). Last, cardiolipin synthase catalyzes the synthesis of cardiolipin by transferring a phosphatidyl group from a second CDP-diacylglycerol to PG. It requires a divalent metal cation cofactor.

## References
PMID 16305752, PMID 16276094, PMID 19393038